One subsystem of workspaceWorkingMsiModel25Aug (franciscozorrilla/Chalmers-iGEM2018), a genome-scale metabolic model of an organism or community that the file does not name: 8 reactions and 1 gene.

1. PI 4-P 5-kinase (1-16:0, 2-16:1), nucleus, EC 2.7.1.68
   ATP + 1-phosphatidyl-1D-myo-inositol 4-phosphate (1-16:0, 2-16:1) -> ADP + H+ + 1-phosphatidyl-1D-myo-inositol 4,5-bisphosphate (1-16:0, 2-16:1)  (system)
   Genes: KQC44772.1
   Note: Reaction included by getModelFromHomology

2. PI 4-P 5-kinase (1-16:1, 2-16:1), nucleus, EC 2.7.1.68
   ATP + 1-phosphatidyl-1D-myo-inositol 4-phosphate (1-16:1, 2-16:1) -> ADP + H+ + 1-phosphatidyl-1D-myo-inositol 4,5-bisphosphate (1-16:1, 2-16:1)  (system)
   Genes: KQC44772.1
   Note: Reaction included by getModelFromHomology

3. PI 4-P 5-kinase (1-18:0, 2-16:1), nucleus, EC 2.7.1.68
   ATP + 1-phosphatidyl-1D-myo-inositol 4-phosphate (1-18:0, 2-16:1) -> ADP + H+ + 1-phosphatidyl-1D-myo-inositol 4,5-bisphosphate (1-18:0, 2-16:1)  (system)
   Genes: KQC44772.1
   Note: Reaction included by getModelFromHomology

4. PI 4-P 5-kinase (1-18:1, 2-16:1), nucleus, EC 2.7.1.68
   ATP + 1-phosphatidyl-1D-myo-inositol 4-phosphate (1-18:1, 2-16:1) -> ADP + H+ + 1-phosphatidyl-1D-myo-inositol 4,5-bisphosphate (1-18:1, 2-16:1)  (system)
   Genes: KQC44772.1
   Note: Reaction included by getModelFromHomology

5. PI 4-P 5-kinase (1-16:0, 2-18:1), nucleus, EC 2.7.1.68
   ATP + 1-phosphatidyl-1D-myo-inositol 4-phosphate (1-16:0, 2-18:1) -> ADP + H+ + 1-phosphatidyl-1D-myo-inositol 4,5-bisphosphate (1-16:0, 2-18:1)  (system)
   Genes: KQC44772.1
   Note: Reaction included by getModelFromHomology

6. PI 4-P 5-kinase (1-16:1, 2-18:1), nucleus, EC 2.7.1.68
   ATP + 1-phosphatidyl-1D-myo-inositol 4-phosphate (1-16:1, 2-18:1) -> ADP + H+ + 1-phosphatidyl-1D-myo-inositol 4,5-bisphosphate (1-16:1, 2-18:1)  (system)
   Genes: KQC44772.1
   Note: Reaction included by getModelFromHomology

7. PI 4-P 5-kinase (1-18:0, 2-18:1), nucleus, EC 2.7.1.68
   ATP + 1-phosphatidyl-1D-myo-inositol 4-phosphate (1-18:0, 2-18:1) -> ADP + H+ + 1-phosphatidyl-1D-myo-inositol 4,5-bisphosphate (1-18:0, 2-18:1)  (system)
   Genes: KQC44772.1
   Note: Reaction included by getModelFromHomology

8. PI 4-P 5-kinase (1-18:1, 2-18:1), nucleus, EC 2.7.1.68
   ATP + 1-phosphatidyl-1D-myo-inositol 4-phosphate (1-18:1, 2-18:1) -> ADP + H+ + 1-phosphatidyl-1D-myo-inositol 4,5-bisphosphate (1-18:1, 2-18:1)  (system)
   Genes: KQC44772.1
   Note: Reaction included by getModelFromHomology

Subsystem: Mitophagy - yeast